One subsystem of blankName (saracardoso/Metabolic_Models), a genome-scale metabolic model of Homo sapiens: 8 reactions and 3 genes.

reaction | equation | compartment | EC | gene rule | PMID
MAR08664 | (3S)-citramalyl-CoA → H2O + itaconyl-CoA | mitochondria | 4.2.1.56 | - | - Closed in the default model.
MAR08662 | CoA + GTP + itaconate ⇌ GDP + itaconyl-CoA + Pi | mitochondria | 6.2.1.5 | (SUCLG1 and SUCLG2) or (SUCLA2 and SUCLG1) | -
MAR08663 | ADP + itaconyl-CoA + Pi ⇌ ATP + CoA + itaconate | mitochondria | 6.2.1.5 | (SUCLG1 and SUCLG2) or (SUCLA2 and SUCLG1) | -
MAR08665 | (3S)-citramalyl-CoA → H2O + mesaconyl-CoA | mitochondria | 4.2.1.56 | - | - Closed in the default model.
MAR08667 | ADP + mesaconyl-CoA + Pi ⇌ ATP + CoA + mesaconate | mitochondria | 6.2.1.5 | (SUCLG1 and SUCLG2) or (SUCLA2 and SUCLG1) | -
MAR08668 | CoA + GTP + mesaconate ⇌ GDP + mesaconyl-CoA + Pi | mitochondria | 6.2.1.5 | (SUCLG1 and SUCLG2) or (SUCLA2 and SUCLG1) | -
MAR08669 | H2O + mesaconyl-CoA → acetyl-CoA + pyruvate | mitochondria | - | - | - Closed in the default model.
MAR08666 | (3S)-citramalyl-CoA → acetyl-CoA + pyruvate | mitochondria | 4.1.3.25 | - | - Closed in the default model.

Subsystem: C5-branched dibasic acid metabolism